Pathway: Biosynthesis of cofactors - Actinoplanes ianthinogenes (part 2 of 2)
KEGG pathway aih01240
Organism: Actinoplanes ianthinogenes (Prokaryotes > Bacteria > Actinomycetota > Actinoplanes)
Projected from a reference pathway through KEGG orthologs, so not all of it need apply to this organism.

## Cobalamin biosynthesis, cobyrinate a,c-diamide => cobalamin (module M00122, partly present)
6. New starting compound: Dimethylbenzimidazole => N1-(5-Phospho-alpha-D-ribosyl)-5,6-dimethylbenzimidazole. Nicotinate D-ribonucleotide + Dimethylbenzimidazole <=> Nicotinate + N1-(5-Phospho-alpha-D-ribosyl)-5,6-dimethylbenzimidazole + H+ (R04148, EC 2.4.2.21). Catalysed by nicotinate-nucleotide--dimethylbenzimidazole phosphoribosyltransferase: Aiant_55180.
7. N1-(5-Phospho-alpha-D-ribosyl)-5,6-dimethylbenzimidazole => alpha-Ribazole. N1-(5-Phospho-alpha-D-ribosyl)-5,6-dimethylbenzimidazole + H2O <=> alpha-Ribazole + Orthophosphate (R04594, EC 3.1.3.73). Catalysed by ribonuclease H / adenosylcobalamin/alpha-ribazole phosphatase: Aiant_57880.
8. Adenosine-GDP-cobinamide + alpha-Ribazole => Cobamide coenzyme. Cobamide coenzyme + GMP <=> Adenosine-GDP-cobinamide + alpha-Ribazole (R05223, EC 2.7.8.26). Catalysed by adenosylcobinamide-GDP ribazoletransferase: cobS (Aiant_58790).

## De novo pyrimidine biosynthesis, glutamine (+ PRPP) => UMP (module M00051, partly present)
1. L-Glutamine => Carbamoyl phosphate. 2 ATP + L-Glutamine + HCO3- + H2O <=> 2 ADP + Orthophosphate + L-Glutamate + Carbamoyl phosphate (R00575, EC 6.3.5.5). Catalysed by carbamoyl-phosphate synthase large subunit: carB (Aiant_21580); carbamoyl-phosphate synthase small subunit: carA (Aiant_21590).
2. Carbamoyl phosphate => N-Carbamoyl-L-aspartate. Carbamoyl phosphate + L-Aspartate <=> Orthophosphate + N-Carbamoyl-L-aspartate (R01397, EC 2.1.3.2). Catalysed by aspartate carbamoyltransferase catalytic subunit: pyrB (Aiant_21610).
3. N-Carbamoyl-L-aspartate => (S)-Dihydroorotate. (S)-Dihydroorotate + H2O <=> N-Carbamoyl-L-aspartate (R01993, EC 3.5.2.3). Catalysed by dihydroorotase: pyrC (Aiant_21600), Aiant_22010.
4. (S)-Dihydroorotate => Orotate. (S)-Dihydroorotate + Quinone <=> Orotate + Hydroquinone (R01868, EC 1.3.5.2). Catalysed by dihydroorotate dehydrogenase: pyrD (Aiant_21570).
5. Orotate + 5-Phospho-alpha-D-ribose 1-diphosphate => Orotidine 5'-phosphate. Orotidine 5'-phosphate + Diphosphate <=> Orotate + 5-Phospho-alpha-D-ribose 1-diphosphate (R01870, EC 2.4.2.10). Catalysed by orotate phosphoribosyltransferase: pyrE (Aiant_39860).
6. Orotidine 5'-phosphate => UMP. Orotidine 5'-phosphate <=> UMP + CO2 (R00965, EC 4.1.1.23). Catalysed by orotidine-5'-phosphate decarboxylase: pyrF (Aiant_21550).

## NAD biosynthesis, tryptophan => quinolinate => NAD (module M00912, partly present)
1. L-Tryptophan => L-Formylkynurenine. L-Tryptophan + Oxygen <=> L-Formylkynurenine (R00678, EC 1.13.11.11). Catalysed by tryptophan 2,3-dioxygenase: kynA (Aiant_26690).
2. L-Formylkynurenine => L-Kynurenine. Reaction R01959. No gene is listed for this step.
3. L-Kynurenine => 3-Hydroxy-L-kynurenine. Reaction R01960. No gene is listed for this step.
4. 3-Hydroxy-L-kynurenine => 3-Hydroxyanthranilate. 3-Hydroxy-L-kynurenine + H2O <=> 3-Hydroxyanthranilate + L-Alanine (R02668, EC 3.7.1.3). Catalysed by kynureninase: Aiant_26700.
5. 3-Hydroxyanthranilate => 2-Amino-3-carboxymuconate semialdehyde. Reaction R02665. No gene is listed for this step.
6. 2-Amino-3-carboxymuconate semialdehyde => Quinolinate. Quinolinate + H2O <=> 2-Amino-3-carboxymuconate semialdehyde (R04293). Non-enzymatic.
7. Quinolinate => Nicotinate D-ribonucleotide. Reaction R03348 (Aiant_39190), as in step 3 of module M00115.
8. Nicotinate D-ribonucleotide => Deamino-NAD+. Reaction R03005 (nadD), as in step 4 of module M00115.
9. Deamino-NAD+ => NAD+. Reaction R00189 (nadE), as in step 5 of module M00115. Alternatively: Reaction R00257 (Aiant_58050), as in step 5 of module M00115.

## Thiamine biosynthesis, prokaryotes, AIR (+ DXP/glycine) => TMP/TPP (module M00895, partly present)
1. Sulfur-carrier protein => Adenylyl-[sulfur-carrier protein]. Reaction R07459. No gene is listed for this step.
2. Adenylyl-[sulfur-carrier protein] => Thiocarboxy-[sulfur-carrier protein]. Reaction R07461. No gene is listed for this step.
3. New starting compound: Glycine => Iminoglycine. Glycine + Oxygen <=> Iminoglycine + Hydrogen peroxide (R07463, EC 1.4.3.19). Catalysed by glycine oxidase: Aiant_49800, Aiant_51810.
4. 1-Deoxy-D-xylulose 5-phosphate + Iminoglycine + Thiocarboxy-[sulfur-carrier protein] => 2-[(2R,5Z)-2-Carboxy-4-methylthiazol-5(2H)-ylidene]ethyl phosphate. 1-Deoxy-D-xylulose 5-phosphate + Iminoglycine + Thiocarboxy-[sulfur-carrier protein] <=> 2-[(2R,5Z)-2-Carboxy-4-methylthiazol-5(2H)-ylidene]ethyl phosphate + Sulfur-carrier protein + 2 H2O (R10247, EC 2.8.1.10). Catalysed by thiazole synthase: thiG (Aiant_49820).
5. 2-[(2R,5Z)-2-Carboxy-4-methylthiazol-5(2H)-ylidene]ethyl phosphate => 2-(2-Carboxy-4-methylthiazol-5-yl)ethyl phosphate. Reaction R09977. No gene is listed for this step.
6. New starting compound: Aminoimidazole ribotide => 4-Amino-2-methyl-5-(phosphooxymethyl)pyrimidine. Aminoimidazole ribotide + S-Adenosyl-L-methionine <=> 4-Amino-2-methyl-5-(phosphooxymethyl)pyrimidine + 5'-Deoxyadenosine + L-Methionine + Formate + CO (R03472, EC 4.1.99.17). Catalysed by phosphomethylpyrimidine synthase: thiC (Aiant_49850).
7. 4-Amino-2-methyl-5-(phosphooxymethyl)pyrimidine => 4-Amino-5-hydroxymethyl-2-methylpyrimidine diphosphate. ATP + 4-Amino-2-methyl-5-(phosphooxymethyl)pyrimidine <=> ADP + 4-Amino-5-hydroxymethyl-2-methylpyrimidine diphosphate (R04509, EC 2.7.4.7). Catalysed by hydroxymethylpyrimidine/phosphomethylpyrimidine kinase: Aiant_49840.
8. 4-Amino-5-hydroxymethyl-2-methylpyrimidine diphosphate + 2-(2-Carboxy-4-methylthiazol-5-yl)ethyl phosphate => Thiamin monophosphate. 4-Amino-5-hydroxymethyl-2-methylpyrimidine diphosphate + 2-(2-Carboxy-4-methylthiazol-5-yl)ethyl phosphate <=> Thiamin monophosphate + Diphosphate + CO2 (R10712, EC 2.5.1.3). Catalysed by thiamine-phosphate pyrophosphorylase: thiE_1 (Aiant_49790), thiE_2 (Aiant_49830).
9. Thiamin monophosphate => Thiamin diphosphate. ATP + Thiamin monophosphate <=> ADP + Thiamin diphosphate (R00617, EC 2.7.4.16). Catalysed by thiamine-monophosphate kinase: thiL (Aiant_31690).

## Ubiquinone biosynthesis, prokaryotes, chorismate (+ polyprenyl-PP) => ubiquinol (module M00117, partly present)
1. Chorismate <=> 4-Hydroxybenzoate. Reaction R01302. No gene is listed for this step.
2. 4-Hydroxybenzoate + all-trans-Polyprenyl diphosphate => 4-Hydroxy-3-polyprenylbenzoate. all-trans-Polyprenyl diphosphate + 4-Hydroxybenzoate <=> 4-Hydroxy-3-polyprenylbenzoate + Diphosphate (R05000, EC 2.5.1.39). Catalysed by 4-hydroxybenzoate polyprenyltransferase: ubiA (Aiant_44840).
3. 4-Hydroxy-3-polyprenylbenzoate => 2-Polyprenylphenol. 2-Polyprenylphenol + CO2 <=> 4-Hydroxy-3-polyprenylbenzoate (R04985, EC 4.1.1.98). Catalysed by 4-hydroxy-3-polyprenylbenzoate decarboxylase: Aiant_44830; flavin prenyltransferase: ubiX (Aiant_44870).
4. 2-Polyprenylphenol => 2-Polyprenyl-6-hydroxyphenol. Reaction R08768. No gene is listed for this step.
5. 2-Polyprenyl-6-hydroxyphenol => 2-Polyprenyl-6-methoxyphenol. 2-Polyprenyl-6-hydroxyphenol + S-Adenosyl-L-methionine <=> 2-Polyprenyl-6-methoxyphenol + S-Adenosyl-L-homocysteine (R08769, EC 2.1.1.222). Catalysed by 2-polyprenyl-6-hydroxyphenyl methylase / 3-demethylubiquinone-9 3-methyltransferase: Aiant_85780.
6. 2-Polyprenyl-6-methoxyphenol => 2-Methoxy-6-all-trans-polyprenyl-1,4-benzoquinol. Reaction R12658. No gene is listed for this step.
7. 2-Methoxy-6-all-trans-polyprenyl-1,4-benzoquinol => 5-Methoxy-2-methyl-3-(all-trans-polyprenyl)benzene-1,4-diol. S-Adenosyl-L-methionine + 2-Methoxy-6-all-trans-polyprenyl-1,4-benzoquinol <=> S-Adenosyl-L-homocysteine + 5-Methoxy-2-methyl-3-(all-trans-polyprenyl)benzene-1,4-diol (R09737, EC 2.1.1.201). Catalysed by demethylmenaquinone methyltransferase / 2-methoxy-6-polyprenyl-1,4-benzoquinol methylase: menG (Aiant_45230).
8. 5-Methoxy-2-methyl-3-(all-trans-polyprenyl)benzene-1,4-diol => 3-Demethylubiquinol. Reaction R12067. No gene is listed for this step.
9. 3-Demethylubiquinol => Ubiquinol. S-Adenosyl-L-methionine + 3-Demethylubiquinol <=> S-Adenosyl-L-homocysteine + Ubiquinol (R12657, EC 2.1.1.64). Catalysed by 2-polyprenyl-6-hydroxyphenyl methylase / 3-demethylubiquinone-9 3-methyltransferase: Aiant_85780.

## Molybdenum cofactor biosynthesis, GTP => molybdenum cofactor (module M00880, partly present)
1. GTP => (8S)-3',8-Cyclo-7,8-dihydroguanosine 5'-triphosphate. GTP + S-Adenosyl-L-methionine + Reduced acceptor <=> (8S)-3',8-Cyclo-7,8-dihydroguanosine 5'-triphosphate + 5'-Deoxyadenosine + L-Methionine + Acceptor (R09394, EC 4.1.99.22). Catalysed by GTP 3',8-cyclase: moaA (Aiant_42200).
2. (8S)-3',8-Cyclo-7,8-dihydroguanosine 5'-triphosphate => Precursor Z. (8S)-3',8-Cyclo-7,8-dihydroguanosine 5'-triphosphate + H2O <=> Precursor Z + Diphosphate (R11372, EC 4.6.1.17). Catalysed by cyclic pyranopterin monophosphate synthase: moaC (Aiant_42330).
3. Precursor Z => Molybdopterin. Precursor Z + 2 Thiocarboxy-[sulfur-carrier protein] <=> Molybdopterin + 2 Sulfur-carrier protein (R09395, EC 2.8.1.12). Catalysed by molybdopterin synthase catalytic subunit: moaE (Aiant_42300).
4. Molybdopterin => Adenylated molybdopterin. Reaction R09726. No gene is listed for this step.
5. Adenylated molybdopterin => Molybdoenzyme molybdenum cofactor. Adenylated molybdopterin + Molybdate <=> Molybdoenzyme molybdenum cofactor + AMP + H2O (R09735, EC 2.10.1.1). Catalysed by molybdopterin molybdotransferase: Aiant_36670, Aiant_42310.

## C1-unit interconversion, prokaryotes (module M00140, partly present)
1. Tetrahydrofolate => 5,10-Methylenetetrahydrofolate. 5,10-Methylenetetrahydrofolate + Glycine + H2O <=> Tetrahydrofolate + L-Serine (R00945, EC 2.1.2.1). Catalysed by glycine hydroxymethyltransferase: glyA_1 (Aiant_32910), glyA_2 (Aiant_47170).
2. 5,10-Methylenetetrahydrofolate <=> 5,10-Methenyltetrahydrofolate. 5,10-Methylenetetrahydrofolate + NADP+ <=> 5,10-Methenyltetrahydrofolate + NADPH (R01220, EC 1.5.1.5). Catalysed by methylenetetrahydrofolate dehydrogenase (NADP+) / methenyltetrahydrofolate cyclohydrolase: folD (Aiant_29180).
3. 5,10-Methenyltetrahydrofolate <=> 10-Formyltetrahydrofolate. 5,10-Methenyltetrahydrofolate + H2O <=> 10-Formyltetrahydrofolate + H+ (R01655, EC 3.5.4.9). Catalysed by methylenetetrahydrofolate dehydrogenase (NADP+) / methenyltetrahydrofolate cyclohydrolase: folD.
4. 10-Formyltetrahydrofolate => Tetrahydrofolate. Reaction R00943. No gene is listed for this step.

## Further reactions
- Cobalt-sirohydrochlorin => Cobalt-factor III. Cobalt-sirohydrochlorin + S-Adenosyl-L-methionine <=> Cobalt-factor III + S-Adenosyl-L-homocysteine (R05808, EC 2.1.1.151). Catalysed by precorrin-2 C20-methyltransferase / precorrin-3B C17-methyltransferase: Aiant_27470.
- Cobalt-precorrin 4 => Cobalt-precorrin 5A. Cobalt-precorrin 4 + S-Adenosyl-L-methionine <=> Cobalt-precorrin 5A + S-Adenosyl-L-homocysteine (R05810, EC 2.1.1.271). Catalysed by precorrin-4/cobalt-precorrin-4 C11-methyltransferase: cobM.
- Cobalt-precorrin 6 => Cobalt-dihydro-precorrin 6. Cobalt-precorrin 6 + NADH + H+ <=> Cobalt-dihydro-precorrin 6 + NAD+ (R05812, EC 1.3.1.106). Catalysed by precorrin-6A/cobalt-precorrin-6A reductase: Aiant_28150.
- Cobalt-dihydro-precorrin 6 => Cobalt-precorrin 7. Cobalt-dihydro-precorrin 6 + S-Adenosyl-L-methionine <=> Cobalt-precorrin 7 + S-Adenosyl-L-homocysteine + CO2 (R07774, EC 2.1.1.196). Catalysed by precorrin-6B C5,15-methyltransferase / cobalt-precorrin-6B C5,C15-methyltransferase: Aiant_28130.
- Cobalt-precorrin 7 => Cobalt-precorrin 8. Cobalt-precorrin 7 + S-Adenosyl-L-methionine <=> Cobalt-precorrin 8 + S-Adenosyl-L-homocysteine (R07775, EC 2.1.1.289). Catalysed by precorrin-6B C5,15-methyltransferase / cobalt-precorrin-6B C5,C15-methyltransferase: Aiant_28130.
- Cobalt-precorrin 8 <=> Cobyrinate (R05814, EC 5.4.99.60). Catalysed by precorrin-8X/cobalt-precorrin-8 methylmutase: cobH.
- Cobyrinate => Cob(II)yrinate a,c diamide. Cobyrinate + 2 L-Glutamine + 2 ATP + 2 H2O <=> Cob(II)yrinate a,c diamide + 2 L-Glutamate + 2 ADP + 2 Orthophosphate (R05815, EC 6.3.5.11). Catalysed by cobyrinic acid a,c-diamide synthase: cobB, Aiant_55140.
- (1R,6R)-6-Hydroxy-2-succinylcyclohexa-2,4-diene-1-carboxylate => 2-Succinylbenzoate. 2-Succinylbenzoate + H2O <=> (1R,6R)-6-Hydroxy-2-succinylcyclohexa-2,4-diene-1-carboxylate (R04031, EC 4.2.1.113). Catalysed by o-succinylbenzoate synthase: menC (Aiant_68670).
- Malonyl-[acp] methyl ester => 3-Ketoglutaryl-[acp] methyl ester. Malonyl-[acp] methyl ester + Malonyl-[acyl-carrier protein] <=> 3-Ketoglutaryl-[acp] methyl ester + CO2 + Acyl-carrier protein (R10115, EC 2.3.1.179). Catalysed by 3-oxoacyl-[acyl-carrier-protein] synthase II: fabF_1 (Aiant_57660).
- 3-Ketoglutaryl-[acp] methyl ester => 3-Hydroxyglutaryl-[acp] methyl ester. 3-Ketoglutaryl-[acp] methyl ester + NADPH + H+ <=> 3-Hydroxyglutaryl-[acp] methyl ester + NADP+ (R10116, EC 1.1.1.100). Catalysed by 3-oxoacyl-[acyl-carrier protein] reductase: Aiant_03460, fabG_2 (Aiant_13480), fabG_4 (Aiant_18720), fabG_5 (Aiant_19600), fabG_6 (Aiant_21180), Aiant_28490, Aiant_33500, Aiant_36880, fabG_8 (Aiant_46750), Aiant_62350, Aiant_70050, Aiant_79360, Aiant_86600, Aiant_86610.
- Glutaryl-[acp] methyl ester => 3-Ketopimeloyl-[acp] methyl ester. Glutaryl-[acp] methyl ester + Malonyl-[acyl-carrier protein] <=> 3-Ketopimeloyl-[acp] methyl ester + CO2 + Acyl-carrier protein (R10119, EC 2.3.1.179). Catalysed by 3-oxoacyl-[acyl-carrier-protein] synthase II: fabF_1.
- 3-Ketopimeloyl-[acp] methyl ester => 3-Hydroxypimeloyl-[acp] methyl ester. 3-Ketopimeloyl-[acp] methyl ester + NADPH + H+ <=> 3-Hydroxypimeloyl-[acp] methyl ester + NADP+ (R10120, EC 1.1.1.100). Catalysed by 3-oxoacyl-[acyl-carrier protein] reductase: Aiant_03460, fabG_2, fabG_4, fabG_5, fabG_6, Aiant_28490, Aiant_33500, Aiant_36880, fabG_8, Aiant_62350, Aiant_70050, Aiant_79360, Aiant_86600, Aiant_86610.
- Demethylmenaquinol => Menaquinol. Demethylmenaquinol + S-Adenosyl-L-methionine <=> Menaquinol + S-Adenosyl-L-homocysteine (R09736, EC 2.1.1.163). Catalysed by demethylmenaquinone methyltransferase / 2-methoxy-6-polyprenyl-1,4-benzoquinol methylase: menG.
- D-Fructose 6-phosphate => D-Mannose 6-phosphate. D-Mannose 6-phosphate <=> D-Fructose 6-phosphate (R00772, EC 5.3.1.8). Catalysed by mannose-6-phosphate isomerase: Aiant_52380.
- D-Glucose 1-phosphate => UDP-glucose. UTP + D-Glucose 1-phosphate <=> Diphosphate + UDP-glucose (R00289, EC 2.7.7.9). Catalysed by UTP--glucose-1-phosphate uridylyltransferase: Aiant_36680.
- UDP-glucose => UDP-glucuronate. UDP-glucose + H2O + 2 NAD+ <=> UDP-glucuronate + 2 NADH + 2 H+ (R00286, EC 1.1.1.22). Catalysed by UDPglucose 6-dehydrogenase: Aiant_71700.
- L-Gulonate => L-Gulono-1,4-lactone. L-Gulono-1,4-lactone + H2O <=> L-Gulonate (R02933, EC 3.1.1.17). Catalysed by gluconolactonase: Aiant_05300.
- 2-Oxo-3-hydroxy-4-phosphobutanoate <=> O-Phospho-4-hydroxy-L-threonine. O-Phospho-4-hydroxy-L-threonine + 2-Oxoglutarate <=> 2-Oxo-3-hydroxy-4-phosphobutanoate + L-Glutamate (R05085, EC 2.6.1.52). Catalysed by phosphoserine aminotransferase: serC (Aiant_46340).
- Pyridoxine phosphate => Pyridoxal phosphate. Pyridoxine phosphate + Oxygen <=> Hydrogen peroxide + Pyridoxal phosphate (R00278, EC 1.4.3.5). Catalysed by pyridoxamine 5'-phosphate oxidase: pdxH_1 (Aiant_46360), pdxH_2 (Aiant_84670), Aiant_88740.
- Thiamin monophosphate => Thiamine. Thiamin monophosphate + H2O <=> Thiamine + Orthophosphate (R02135, EC 3.1.3.1). Catalysed by alkaline phosphatase: phoA.
- (2S)-2-Phospholactate => (2S)-Lactyl-2-diphospho-5'-guanosine. (2S)-2-Phospholactate + GTP <=> (2S)-Lactyl-2-diphospho-5'-guanosine + Diphosphate (R09397, EC 2.7.7.68). Catalysed by 2-phospho-L-lactate/phosphoenolpyruvate guanylyltransferase: cofC (Aiant_31780).
- (2S)-Lactyl-2-diphospho-5'-guanosine + 7,8-Didemethyl-8-hydroxy-5-deazariboflavin => Coenzyme F420-0. 7,8-Didemethyl-8-hydroxy-5-deazariboflavin + (2S)-Lactyl-2-diphospho-5'-guanosine <=> Coenzyme F420-0 + GMP (R09398, EC 2.7.8.28). Catalysed by LPPG:FO 2-phospho-L-lactate transferase: cofD (Aiant_52210).
- (2R)-O-Phospho-3-sulfolactate => (2R)-3-Sulfolactate. (2R)-O-Phospho-3-sulfolactate + H2O <=> (2R)-3-Sulfolactate + Orthophosphate (R05789, EC 3.1.3.71). Catalysed by 2-phosphosulfolactate phosphatase: Aiant_21950, comB (Aiant_77420).
- 3-Aminopropanal => beta-Alanine. 3-Aminopropanal + NAD+ + H2O <=> beta-Alanine + NADH + H+ (R00904, EC 1.2.1.3). Catalysed by aldehyde dehydrogenase (NAD+): dhaS (Aiant_18370), Aiant_35190, Aiant_36110.
- 8-Amino-7-(carboxyamino)nonanoate => Dethiobiotin. 8-Amino-7-(carboxyamino)nonanoate + ATP <=> Dethiobiotin + ADP + Orthophosphate (R12934, EC 6.3.3.3). Catalysed by dethiobiotin synthetase: Aiant_28560.
- L-Glutamate => gamma-L-Glutamyl-L-cysteine. ATP + L-Glutamate + L-Cysteine <=> ADP + Orthophosphate + gamma-L-Glutamyl-L-cysteine (R00894, EC 6.3.2.2). Catalysed by glutamate---cysteine ligase: gshA (Aiant_21080), egtA (Aiant_68130).
- D-Ribose 5-phosphate + D-Glyceraldehyde 3-phosphate + L-Glutamine => Pyridoxal phosphate. D-Ribose 5-phosphate + D-Glyceraldehyde 3-phosphate + L-Glutamine <=> Pyridoxal phosphate + L-Glutamate + 3 H2O + Orthophosphate (R10089, EC 4.3.3.6). Catalysed by pyridoxal 5'-phosphate synthase pdxS subunit: pdxS (Aiant_22400); pyridoxal 5'-phosphate synthase pdxT subunit: pdxT (Aiant_22390).
- Chorismate => 4-Amino-4-deoxychorismate. Chorismate + L-Glutamine <=> 4-Amino-4-deoxychorismate + L-Glutamate (R01716, EC 2.6.1.85). Catalysed by para-aminobenzoate synthetase component II: pabA (Aiant_43330), Aiant_82280; para-aminobenzoate synthetase component I: Aiant_02870, Aiant_82270.
- 4-Amino-4-deoxychorismate => 4-Aminobenzoate. 4-Amino-4-deoxychorismate <=> 4-Aminobenzoate + Pyruvate (R05553, EC 4.1.3.38). Catalysed by 4-amino-4-deoxychorismate lyase: pabC (Aiant_38130).
- Phylloquinone => Phylloquinol. Phylloquinone + NADH + H+ <=> Phylloquinol + NAD+ (R03816, EC 1.6.5.2). Catalysed by NAD(P)H dehydrogenase (quinone): Aiant_85380; NAD(P)H dehydrogenase (quinone): wrbA (Aiant_28980); NAD(P)H dehydrogenase (quinone): Aiant_63670, Aiant_67010, Aiant_70900, Aiant_85920.
- Heme => Heme O. Heme + H2O + trans,trans-Farnesyl diphosphate <=> Heme O + Diphosphate (R07411, EC 2.5.1.141). Catalysed by heme o synthase: ctaB (Aiant_62060).
- Heme O => Heme A. Heme O + H2O + 2 Acceptor <=> Heme A + 2 Reduced acceptor (R07412, EC 1.17.99.9). Catalysed by heme a synthase: Aiant_62090.
- GTP => 7,8-Dihydroneopterin 3'-triphosphate. GTP + H2O <=> 7,8-Dihydroneopterin 3'-triphosphate + Formate (R00424, EC 3.5.4.16). Catalysed by GTP cyclohydrolase IA: Aiant_39520.
- 4-Methyl-5-(2-phosphooxyethyl)thiazole + 4-Amino-5-hydroxymethyl-2-methylpyrimidine diphosphate => Thiamin monophosphate. 4-Amino-5-hydroxymethyl-2-methylpyrimidine diphosphate + 4-Methyl-5-(2-phosphooxyethyl)thiazole <=> Diphosphate + Thiamin monophosphate (R03223, EC 2.5.1.3). Catalysed by thiamine-phosphate pyrophosphorylase: thiE_1, thiE_2.
- Menaquinone => Menaquinol. Menaquinone + H+ + NADH <=> Menaquinol + NAD+ (R02964, EC 1.6.5.2). Catalysed by NAD(P)H dehydrogenase (quinone): Aiant_85380; NAD(P)H dehydrogenase (quinone): wrbA; NAD(P)H dehydrogenase (quinone): Aiant_63670, Aiant_67010, Aiant_70900, Aiant_85920.
- NAD+ => NADP+. ATP + NAD+ <=> ADP + NADP+ (R00104, EC 2.7.1.23). Catalysed by NAD+ kinase: nadK2 (Aiant_20160), Aiant_26840.
- Dihydrofolate <=> Folate. Dihydrofolate + NAD+ <=> Folate + NADH + H+ (R02235, EC 1.5.1.3). Catalysed by dihydrofolate reductase: Aiant_28960.
- Folate => Tetrahydrofolate. Tetrahydrofolate + 2 NAD+ <=> Folate + 2 NADH + 2 H+ (R00937, EC 1.5.1.3). Catalysed by dihydrofolate reductase: Aiant_28960.
- Tetrahydrofolate <=> THF-L-glutamate. ATP + Tetrahydrofolate + L-Glutamate <=> ADP + Orthophosphate + THF-L-glutamate (R00942, EC 6.3.2.17). Catalysed by dihydrofolate synthase / folylpolyglutamate synthase: Aiant_55680.
- Folate => Tetrahydrofolate. Tetrahydrofolate + 2 NADP+ <=> Folate + 2 NADPH + 2 H+ (R00940, EC 1.5.1.3). Catalysed by dihydrofolate reductase: Aiant_28960.
- Dihydrofolate <=> Folate. Dihydrofolate + NADP+ <=> Folate + NADPH + H+ (R02236, EC 1.5.1.3). Catalysed by dihydrofolate reductase: Aiant_28960.
- 4-Amino-5-hydroxymethyl-2-methylpyrimidine => 4-Amino-2-methyl-5-(phosphooxymethyl)pyrimidine. ATP + 4-Amino-5-hydroxymethyl-2-methylpyrimidine <=> ADP + 4-Amino-2-methyl-5-(phosphooxymethyl)pyrimidine (R03471, EC 2.7.1.49). Catalysed by hydroxymethylpyrimidine/phosphomethylpyrimidine kinase: Aiant_49840.
- Enzyme N6-(dihydrolipoyl)lysine <=> Enzyme N6-(lipoyl)lysine. Enzyme N6-(dihydrolipoyl)lysine + NAD+ <=> Enzyme N6-(lipoyl)lysine + NADH + H+ (R07618, EC 1.8.1.4). Catalysed by dihydrolipoyl dehydrogenase: pdhD_2 (Aiant_58730), pdhD_3 (Aiant_64800).
- Pyridoxal <=> Pyridoxal phosphate. ATP + Pyridoxal <=> ADP + Pyridoxal phosphate (R00174, EC 2.7.1.35). Catalysed by pyridoxine kinase: pdxY (Aiant_19080).
- L-Methionine => S-Adenosyl-L-methionine. Orthophosphate + Diphosphate + S-Adenosyl-L-methionine <=> ATP + L-Methionine + H2O (R00177, EC 2.5.1.6). Catalysed by S-adenosylmethionine synthetase: metK (Aiant_21500).
- Nicotinamide => Nicotinate. Nicotinamide + H2O <=> Nicotinate + Ammonia (R01268, EC 3.5.1.19). Catalysed by nicotinamidase/pyrazinamidase: pncA (Aiant_53250).
- Nicotinate => Nicotinate D-ribonucleotide. Nicotinate D-ribonucleotide + Diphosphate + ADP + Orthophosphate <=> Nicotinate + 5-Phospho-alpha-D-ribose 1-diphosphate + ATP + H2O + H+ (R01724, EC 6.3.4.21). Catalysed by nicotinate phosphoribosyltransferase: pncB (Aiant_53260).
- Cob(I)alamin => Cobamide coenzyme. ATP + Cob(I)alamin <=> Triphosphate + Cobamide coenzyme (R01492, EC 2.5.1.17). Catalysed by cob(I)alamin adenosyltransferase: Aiant_32770; cob(I)alamin adenosyltransferase: cobO.
- Pyridoxine <=> Pyridoxine phosphate. ATP + Pyridoxine <=> ADP + Pyridoxine phosphate (R01909, EC 2.7.1.35). Catalysed by pyridoxine kinase: pdxY.
- 3-(4-Hydroxyphenyl)pyruvate => Homogentisate. 3-(4-Hydroxyphenyl)pyruvate + Oxygen <=> Homogentisate + CO2 (R02521, EC 1.13.11.27). Catalysed by 4-hydroxyphenylpyruvate dioxygenase: Aiant_38820.
- L-Cysteine => [Enzyme]-S-sulfanylcysteine. [Enzyme]-cysteine + L-Cysteine <=> [Enzyme]-S-sulfanylcysteine + L-Alanine (R07460, EC 2.8.1.7). Catalysed by cysteine desulfurase: iscS (Aiant_32300), Aiant_59010.
- Reduced FMN => Dimethylbenzimidazole. Reduced FMN + Oxygen <=> Dimethylbenzimidazole + D-Erythrose 4-phosphate + H2O (R09083, EC 1.13.11.79). Catalysed by 5,6-dimethylbenzimidazole synthase: Aiant_74920.
- 7,8-Dihydrobiopterin => Tetrahydrobiopterin. Tetrahydrobiopterin + NADP+ <=> 7,8-Dihydrobiopterin + NADPH + H+ (R11765, EC 1.5.1.3). Catalysed by dihydrofolate reductase: Aiant_28960.
- THF-polyglutamate <=> THF-polyglutamate. ATP + THF-polyglutamate(n) + L-Glutamate <=> ADP + Orthophosphate + THF-polyglutamate(n+1) (R04241, EC 6.3.2.17). Catalysed by dihydrofolate synthase / folylpolyglutamate synthase: Aiant_55680.

## Modules complete in this genome
- Tetrahydrofolate biosynthesis, GTP => THF (M00126)
- Adenine ribonucleotide biosynthesis, IMP => ADP,ATP (M00049)
- Pyrimidine ribonucleotide biosynthesis, UMP => UDP/UTP,CDP/CTP (M00052)
- NAD biosynthesis, aspartate => quinolinate => NAD (M00115)
- Pantothenate biosynthesis, valine/L-aspartate => pantothenate (M00119)
- Coenzyme A biosynthesis, pantothenate => CoA (M00120)
- Biotin biosynthesis, pimeloyl-ACP/CoA => biotin (M00123)
- Siroheme biosynthesis, glutamyl-tRNA => siroheme (M00846)
- Lipoic acid biosynthesis, plants and bacteria, octanoyl-ACP => dihydrolipoyl-E2/H (M00881)
- Heme biosynthesis, bacteria, glutamyl-tRNA => coproporphyrin III => heme (M00926)
- Pyridoxal phosphate biosynthesis, R5P + glyceraldehyde-3P + glutamine => pyridoxal-P (M00916)
- Menaquinone biosynthesis, futalosine pathway (M00930)
